A KEGG organism pathway
Organism: Polynucleobacter sp. SHI8 (Prokaryotes > Bacteria > Betaproteobacteria > Polynucleobacter)
Projected from a reference pathway through KEGG orthologs, so not all of it need apply to this organism.
Only part of this genome's gene assignments is listed here.

[Reaction sequence 1 (genes listed for only part of it)]
Step 1: D-Glucose 1-phosphate => dTDP-glucose. dTTP + D-Glucose 1-phosphate <=> Diphosphate + dTDP-glucose (R02328, EC 2.7.7.24). Catalysed by glucose-1-phosphate thymidylyltransferase: rmlA (PSHI8_02950).
Step 2: dTDP-glucose => dTDP-4-oxo-6-deoxy-D-glucose. dTDP-glucose <=> dTDP-4-oxo-6-deoxy-D-glucose + H2O (R06513, EC 4.2.1.46). Catalysed by dTDP-glucose 4,6-dehydratase: rmlB (PSHI8_02930).
Step 3: dTDP-4-oxo-6-deoxy-D-glucose => dTDP-4-dehydro-beta-L-rhamnose. Reaction R06514.
Step 4: dTDP-4-dehydro-beta-L-rhamnose => dTDP-L-rhamnose. Reaction R02777.

[Further reactions]
  D-Glucose 1-phosphate <=> D-Glucose 6-phosphate (R08639, EC 5.4.2.2). Catalysed by phosphomannomutase / phosphoglucomutase: pgm (PSHI8_17160).
  1D-myo-Inositol 3-phosphate => myo-Inositol. 1D-myo-Inositol 3-phosphate + H2O <=> myo-Inositol + Orthophosphate (R01187, EC 3.1.3.25). Catalysed by myo-inositol-1(or 4)-monophosphatase: suhB (PSHI8_16120).

Name of this pathway: Streptomycin biosynthesis - Polynucleobacter sp. SHI8
KEGG pathway poln00521
Class: Metabolism > Biosynthesis of other secondary metabolites

[Modules complete in this genome]
  dTDP-L-Rha biosynthesis, Glc-1P => dTDP-L-Rha (M00793)
